A KEGG organism pathway
Organism: Salmonella enterica subsp. enterica serovar Paratyphi A ATCC9150 (Prokaryotes > Bacteria > Enterobacteria > Salmonella)
Derived from the reference map by orthology, which does not show that the pathway is active here.

Reaction sequence 1
1. D-Glucose 1-phosphate => dTDP-glucose. dTTP + D-Glucose 1-phosphate <=> Diphosphate + dTDP-glucose (R02328, EC 2.7.7.24). Catalysed by glucose-1-phosphate thymidylyltransferase: rfbA (SPA0771), rffH (SPA3763).
2. dTDP-glucose => dTDP-4-oxo-6-deoxy-D-glucose. dTDP-glucose <=> dTDP-4-oxo-6-deoxy-D-glucose + H2O (R06513, EC 4.2.1.46). Catalysed by dTDP-glucose 4,6-dehydratase: rfbB (SPA0769), rffG (SPA3762).
3. dTDP-4-oxo-6-deoxy-D-glucose <=> dTDP-4-dehydro-beta-L-rhamnose (R06514, EC 5.1.3.13). Catalysed by dTDP-4-dehydrorhamnose 3,5-epimerase: rfbC (SPA0772).
4. dTDP-4-dehydro-beta-L-rhamnose => dTDP-L-rhamnose. dTDP-L-rhamnose + NADP+ <=> dTDP-4-dehydro-beta-L-rhamnose + NADPH + H+ (R02777, EC 1.1.1.133). Catalysed by dTDP-4-dehydrorhamnose reductase: rfbD (SPA0770).

Compounds on the reference map, across all species
D-Glucose 1-phosphate; dTDP-4-dehydro-beta-L-rhamnose; dTDP-glucose; dTDP-6-deoxy-beta-L-talose; dTDP-L-rhamnose; dTDP-4-amino-4,6-dideoxy-D-glucose; dTDP-D-glucuronate; dTDP-3,4-dioxo-2,6-dideoxy-D-glucose; dTDP-D-fucose; dTDP-4-dimethylamino-4,6-dideoxy-5-C-methyl-D-allose; dTDP-4-oxo-5-C-methyl-L-rhamnose; dTDP-4-amino-4,6-dideoxy-5-C-methyl-D-allose; dTDP-4-oxo-6-deoxy-D-glucose; dTDP-3-oxo-6-deoxy-D-glucose; dTDP-3-oxo-4,6-dideoxy-D-glucose; dTDP-3-amino-3,4,6-trideoxy-D-glucose; dTDP-D-desosamine; dTDP-6-deoxy-D-allose; dTDP-3-methyl-4-oxo-2,6-dideoxy-L-allose; dTDP-L-mycarose; Maltol; dTDP-L-megosamine; dTDP-L-olivose; dTDP-L-oleandrose; dTDP-4-oxo-2,6-dideoxy-D-glucose; dTDP-3-amino-3,6-dideoxy-D-glucose; dTDP-4-oxo-6-deoxy-D-allose; dTDP-4-oxo-2,6-dideoxy-L-mannose; dTDP-4-oxo-2,6-dideoxy-D-allose; dTDP-D-mycaminose; dTDP-3-amino-2,3,6-trideoxy-4-keto-D-glucose; dTDP-5-dimethyl-L-lyxose; dTDP-3-oxo-2,6-dideoxy-D-glucose; dTDP-2,6-dideoxy-D-kanosamine; dTDP-D-angolosamine; dTDP-4-oxo-2,3,6-trideoxy-D-glucose; dTDP-4-amino-2,3,4,6-tetradeoxy-D-glucose; dTDP-D-forosamine; dTDP-3-methyl-4-oxo-2,6-dideoxy-D-glucose; dTDP-3-amino-3,6-dideoxy-alpha-D-galactopyranose; dTDP-3-dimethylamino-3,6-dideoxy-alpha-D-galactopyranose; dTDP-3-dehydro-6-deoxy-alpha-D-galactopyranose; dTDP-3-acetamido-3,6-dideoxy-alpha-D-galactopyranose; dTDP-alpha-D-fucofuranose; dTDP-3-O-methyl-4-oxo-2,6-dideoxy-L-mannose; dTDP-3-N,N-dimethylamino-2,3,6-trideoxy-4-keto-D-glucose; dTDP-3-N,N-dimethylamino-4-oxo-2,3,6-trideoxy-L-allose; dTDP-4-hydroxyamino-4,6-dideoxy-alpha-D-glucose; dTDP-4-deoxy-4-thio-alpha-D-digitoxose; dTDP-3-O-methyl-beta-L-rhamnose; dTDP-4-oxo-alpha-D-xylose; dTDP-4-oxo-2-deoxy-alpha-D-pentos-2-ene; dTDP-4-oxo-2-deoxy-beta-L-xylose; dTDP-4-amino-2,4-dideoxy-beta-L-xylose; dTDP-4-methylamino-2,4-dideoxy-beta-L-xylose; dTDP-4-ethylamino-3-O-methyl-2,4-dideoxy-L-threo-pentopyranose; dTDP-3-methyl-4-oxo-alpha-D-ribopyranose; dTDP-madurosamine

This pathway is Polyketide sugar unit biosynthesis - Salmonella enterica subsp. enterica serovar Paratyphi A ATCC9150.
KEGG pathway spt00523
Class: Metabolism > Metabolism of terpenoids and polyketides

Modules complete in this genome
dTDP-L-Rha biosynthesis, Glc-1P => dTDP-L-Rha (M00793)

Related pathways
Novobiocin biosynthesis; Amino sugar and nucleotide sugar metabolism; Streptomycin biosynthesis
